Cardiolipin Biosynthesis CL(i-12:0/i-22:0/i-24:0/i-17:0) (SMP0054609, PW055517)

Organism: Homo sapiens
Category: Disease

Summary:
Cardiolipin (CL) is an important component of the inner mitochondrial membrane where it constitutes about 20% of the total lipid composition. It is essential for the optimal function of numerous enzymes that are involved in mitochondrial energy metabolism. (Wikipedia) Cardiolipin biosynthesis occurs mainly in the mitochondria, but there also exists an alternative synthesis route for CDP-diacylglycerol that takes place in the endoplasmic reticulum. This second route may supplement this pathway. All membrane-localized enzymes are coloured dark green in the image. First, dihydroxyacetone phosphate (or glycerone phosphate) from glycolysis is used by the cytosolic enzyme glycerol-3-phosphate dehydrogenase [NAD(+)] to synthesize sn-glycerol 3-phosphate. Second, the mitochondrial outer membrane enzyme glycerol-3-phosphate acyltransferase esterifies an acyl-group to the sn-1 position of sn-glycerol 3-phosphate to form 1-acyl-sn-glycerol 3-phosphate (lysophosphatidic acid or LPA). Third, the enzyme 1-acyl-sn-glycerol-3-phosphate acyltransferase converts LPA into phosphatidic acid (PA or 1,2-diacyl-sn-glycerol 3-phosphate) by esterifying an acyl-group to the sn-2 position of the glycerol backbone. PA is then transferred to the inner mitochondrial membrane to continue cardiolipin synthesis. Fourth, magnesium-dependent phosphatidate cytidylyltransferase catalyzes the conversion of PA into CDP-diacylglycerol. Fifth, CDP-diacylglycerol--glycerol-3-phosphate 3-phosphatidyltransferase synthesizes phosphatidylglycerophosphate (PGP). Sixth, phosphatidylglycerophosphatase and protein-tyrosine phosphatase dephosphorylates PGP to form phosphatidylglycerol (PG). Last, cardiolipin synthase catalyzes the synthesis of cardiolipin by transferring a phosphatidyl group from a second CDP-diacylglycerol to PG. It requires a divalent metal cation cofactor. Newly synthesized cardiolipins undergo remodeling, a process carried out by the enzyme tafazzin. A mutated tafazzin gene disrupts this post-synthetic remodeling and causes Barth syndrome (BTHS), an X-linked human disease (PMID: 16973164). BTHS patients seem to lack acyl specificity and consequently, many potential cardiolipin species can exist (PMID: 16226238).

Reactions:
1. NADH + Dihydroxyacetone phosphate + Hydrogen Ion => NAD + Glycerol 3-phosphate; catalyst: Glycerol-3-phosphate dehydrogenase [NAD(+)], cytoplasmic (GPD1)
2. Isododecanoyl-CoA + Glycerol 3-phosphate => Coenzyme A + LPA(i-12:0/0:0); catalyst: Glycerol-3-phosphate acyltransferase 1, mitochondrial (GPAM)
3. LPA(i-12:0/0:0) + Isodocosanoyl-CoA => Coenzyme A + PA(i-12:0/i-22:0); catalyst: 1-acyl-sn-glycerol-3-phosphate acyltransferase epsilon (AGPAT5)
4. PA(i-12:0/i-22:0) + Cytidine triphosphate => CDP-DG(i-12:0/i-22:0) + Pyrophosphate; catalyst: Phosphatidate cytidylyltransferase 2 (CDS2); EC 2.7.7.41
5. CDP-DG(i-12:0/i-22:0) + Glycerol 3-phosphate => Cytidine monophosphate + PGP(i-12:0/i-22:0); catalyst: CDP-diacylglycerol--glycerol-3-phosphate 3-phosphatidyltransferase, mitochondrial (PGS1); EC 2.7.8.5
6. Water + PGP(i-12:0/i-22:0) => PG(i-12:0/i-22:0) + Phosphate; catalyst: Phosphatidylglycerophosphatase and protein-tyrosine phosphatase 1 (PTPMT1)
7. PG(i-12:0/i-22:0) + CDP-DG(i-24:0/i-17:0) => Cytidine monophosphate + CL(i-12:0/i-22:0/i-24:0/i-17:0); catalyst: Cardiolipin synthase (CRLS1)

Linked pathways:
Glycolysis via Dihydroxyacetone phosphate

Proteins:
Phosphatidate cytidylyltransferase 2 (CDS2, O95674); Cardiolipin synthase (CRLS1, Q9UJA2); CDP-diacylglycerol--glycerol-3-phosphate 3-phosphatidyltransferase, mitochondrial (PGS1, Q32NB8); Glycerol-3-phosphate acyltransferase 1, mitochondrial (GPAM, Q9HCL2); Glycerol-3-phosphate dehydrogenase [NAD(+)], cytoplasmic (GPD1, P21695); Phosphatidylglycerophosphatase and protein-tyrosine phosphatase 1 (PTPMT1, Q8WUK0); 1-acyl-sn-glycerol-3-phosphate acyltransferase epsilon (AGPAT5, Q9NUQ2)

Metabolites:
CDP-DG(i-12:0/i-22:0); CDP-DG(i-24:0/i-17:0); CL(i-12:0/i-22:0/i-24:0/i-17:0); Coenzyme A; Cytidine monophosphate; Cytidine triphosphate; Dihydroxyacetone phosphate; Glycerol 3-phosphate; Hydrogen Ion; Isodocosanoyl-CoA; Isododecanoyl-CoA; LPA(i-12:0/0:0); NAD; NADH; PA(i-12:0/i-22:0); PG(i-12:0/i-22:0); PGP(i-12:0/i-22:0); Phosphate; Pyrophosphate; Water

References:
PMID 16678169, PMID 21173190, PMID 22409430, PMID 18238778, PMID 16460752, PMID 24549054, PMID 7772607, PMID 14702039, PMID 17974005